AGORA 1.03 Enterobacter hormaechei YT2: Thiamine metabolism
Organism: Enterobacter hormaechei YT2
10 reactions and 10 genes.

- 5-amino-1-(5-phospho-D-ribosyl)imidazole + Water → 4-Amino-5-hydroxymethyl-2-methylpyrimidine + glycolaldehyde + 0.5 O2 + hydrogenphosphate in the cytosol. 4-amino-5-hydroxymethyl-2-methylpyrimidine synthetase, encoded by g.25881.CDS.2838.
- 4-Amino-5-hydroxymethyl-2-methylpyrimidine + ATP → 4-Amino-2-methyl-5-phosphomethylpyrimidine + ADP + proton in the cytosol. hydroxymethylpyrimidine kinase (ATP) (EC 2.7.1.49), encoded by 1259823.3.peg.911.
- 4-Amino-2-methyl-5-phosphomethylpyrimidine + ATP → 2-Methyl-4-amino-5-hydroxymethylpyrimidine diphosphate + ADP in the cytosol. phosphomethylpyrimidine kinase (EC 2.7.4.7), encoded by 1259823.3.peg.911.
- 2-Methyl-4-amino-5-hydroxymethylpyrimidine diphosphate + 4-Methyl-5-(2-phosphoethyl)-thiazole + proton → Diphosphate + Thiamin monophosphate in the cytosol. thiamine-phosphate diphosphorylase (EC 2.5.1.3), encoded by 1259823.3.peg.2666.
- ATP + Thiamin monophosphate → ADP + Thiamine diphosphate in the cytosol. thiamine-phosphate kinase (EC 2.7.4.16), encoded by g.25881.CDS.2400.
- 5-amino-1-(5-phospho-D-ribosyl)imidazole + Water + Nicotinamide adenine dinucleotide → 4-Amino-2-methyl-5-phosphomethylpyrimidine + 2 Formate + 3 proton + Nicotinamide adenine dinucleotide - reduced in the cytosol. 4-amino-2-methyl-5-phosphomethylpyrimidine synthetase, encoded by 1259823.3.peg.2665.
- ATP + L-cysteine + 1-deoxy-D-xylulose 5-phosphate + L-tyrosine → 4-Hydroxy-benzyl alcohol + 4-Methyl-5-(2-phosphoethyl)-thiazole + L-alanine + AMP + carbon dioxide + Water + proton + Diphosphate in the cytosol. thiazole phosphate synthesis, encoded by 1259823.3.peg.2669.
- ATP + Thiamin → ADP + proton + Thiamin monophosphate in the cytosol. thiamine kinase (EC 2.7.1.89), encoded by g.25881.CDS.3328.
- Water + Thiamin → 4-Amino-5-hydroxymethyl-2-methylpyrimidine + 4-Methyl-5-(2-hydroxyethyl)-thiazole + proton in the cytosol. thiaminase (EC 3.5.99.2), encoded by g.25881.CDS.2310 or g.25881.CDS.3956.
- 4-Methyl-5-(2-hydroxyethyl)-thiazole + ATP → 4-Methyl-5-(2-phosphoethyl)-thiazole + ADP + proton in the cytosol. hydroxyethylthiazole kinase (EC 2.7.1.50), encoded by g.25881.CDS.926.